# Biosynthesis of secondary metabolites - Opitutus terrae (part 2 of 2)
KEGG pathway ote01110
Organism: Opitutus terrae (Prokaryotes > Bacteria > Verrucomicrobiota > Opitutus)
Derived from the reference map by orthology, which does not show that the pathway is active here.

[Further reactions]
  Acetyl-CoA <=> Malonyl-CoA. ATP + Acetyl-CoA + HCO3- <=> ADP + Orthophosphate + Malonyl-CoA (R00742, EC 6.4.1.2). Catalysed by acetyl-CoA carboxylase, biotin carboxylase subunit: Oter_1675; acetyl-CoA carboxylase carboxyl transferase subunit alpha: Oter_2030; acetyl-CoA carboxylase carboxyl transferase subunit beta: Oter_3526; acetyl-CoA carboxylase biotin carboxyl carrier protein: Oter_1676.
  Acetaldehyde <=> Acetate. Acetaldehyde + NAD+ + H2O <=> Acetate + NADH + H+ (R00710, EC 1.2.1.3). Catalysed by aldehyde dehydrogenase (NAD+): Oter_1695.
  Acetate <=> Acetyl-CoA. ATP + Acetate + CoA <=> AMP + Diphosphate + Acetyl-CoA (R00235, EC 6.2.1.1). Catalysed by acetyl-CoA synthetase: Oter_2831.
  cis-beta-D-Glucosyl-2-hydroxycinnamate <=> cis-2-Hydroxycinnamate. cis-beta-D-Glucosyl-2-hydroxycinnamate + H2O <=> cis-2-Hydroxycinnamate + D-Glucose (R04998, EC 3.2.1.21). Catalysed by beta-glucosidase: Oter_0270, Oter_0817, Oter_1375, Oter_2190, Oter_3219, Oter_3351; beta-glucosidase: Oter_3623.
  Malonyl-CoA <=> Dodecanoyl-[acyl-carrier protein]. Malonyl-CoA + Acetyl-CoA <=> Dodecanoyl-[acyl-carrier protein] (R11671). Catalysed by 3-oxoacyl-[acyl-carrier protein] reductase: Oter_2022, Oter_3789, Oter_3812; enoyl-[acyl-carrier protein] reductase I: Oter_3279; [acyl-carrier-protein] S-malonyltransferase: Oter_3194.
  L-Aspartate <=> Oxaloacetate. L-Aspartate + 2-Oxoglutarate <=> Oxaloacetate + L-Glutamate (R00355, EC 2.6.1.1). Catalysed by aspartate aminotransferase: Oter_3740.
  Pyruvate <=> Phosphoenolpyruvate. ATP + Pyruvate <=> ADP + Phosphoenolpyruvate (R00200, EC 2.7.1.40). Catalysed by pyruvate kinase: Oter_1561.
  Pyruvate <=> Acetyl-CoA. Pyruvate + CoA + NAD+ <=> Acetyl-CoA + CO2 + NADH + H+ (R00209, EC 1.2.1.104). Catalysed by pyruvate dehydrogenase E1 component subunit alpha: Oter_2847; pyruvate dehydrogenase E1 component subunit beta: Oter_2846; dihydrolipoyl dehydrogenase: Oter_2712, Oter_4192; pyruvate dehydrogenase E2 component (dihydrolipoyllysine-residue acetyltransferase): Oter_2845.
  Pyruvate <=> Acetyl-CoA. 2 Reduced ferredoxin + Acetyl-CoA + CO2 + 2 H+ <=> 2 Oxidized ferredoxin + Pyruvate + CoA (R01196, EC 1.2.7.1, 1.2.7.11). Catalysed by 2-oxoglutarate/2-oxoacid ferredoxin oxidoreductase subunit alpha: Oter_0740; 2-oxoglutarate/2-oxoacid ferredoxin oxidoreductase subunit beta: Oter_0742; pyruvate-ferredoxin/flavodoxin oxidoreductase: Oter_0605.
  Oxaloacetate <=> Phosphoenolpyruvate. GTP + Oxaloacetate <=> GDP + Phosphoenolpyruvate + CO2 (R00431, EC 4.1.1.32). Catalysed by phosphoenolpyruvate carboxykinase (GTP): Oter_0718.
  Oxaloacetate <=> Phosphoenolpyruvate. ITP + Oxaloacetate <=> IDP + Phosphoenolpyruvate + CO2 (R00726, EC 4.1.1.32). Catalysed by phosphoenolpyruvate carboxykinase (GTP): Oter_0718.
  Dopamine <=> 3,4-Dihydroxyphenylacetaldehyde. Dopamine + H2O + Oxygen <=> 3,4-Dihydroxyphenylacetaldehyde + Ammonia + Hydrogen peroxide (R04300, EC 1.4.3.4). Catalysed by monoamine oxidase: Oter_1328.
  L-Tyrosine <=> 3-(4-Hydroxyphenyl)pyruvate. L-Tyrosine + 2-Oxoglutarate <=> 3-(4-Hydroxyphenyl)pyruvate + L-Glutamate (R00734, EC 2.6.1.1, 2.6.1.9). Catalysed by aspartate aminotransferase: Oter_3740; histidinol-phosphate aminotransferase: Oter_0189, Oter_1594.
  Dimethylallyl diphosphate <=> tRNA containing 6-isopentenyladenosine. Dimethylallyl diphosphate + tRNA adenine <=> Diphosphate + tRNA containing 6-isopentenyladenosine (R01122, EC 2.5.1.75). Catalysed by tRNA dimethylallyltransferase: Oter_2558.
  Menaquinone <=> Menaquinol. Menaquinone + H+ + NADH <=> Menaquinol + NAD+ (R02964, EC 1.6.5.2). Catalysed by NAD(P)H dehydrogenase (quinone): Oter_3119; NAD(P)H dehydrogenase (quinone): Oter_2234.
  Phylloquinol <=> Phylloquinone. Phylloquinone + NADH + H+ <=> Phylloquinol + NAD+ (R03816, EC 1.6.5.2). Catalysed by NAD(P)H dehydrogenase (quinone): Oter_3119; NAD(P)H dehydrogenase (quinone): Oter_2234.
  2-Oxoglutarate <=> Succinyl-CoA. 2 Reduced ferredoxin + Succinyl-CoA + CO2 + 2 H+ <=> 2 Oxidized ferredoxin + 2-Oxoglutarate + CoA (R01197, EC 1.2.7.11, 1.2.7.3). Catalysed by 2-oxoglutarate/2-oxoacid ferredoxin oxidoreductase subunit alpha: Oter_0740; 2-oxoglutarate/2-oxoacid ferredoxin oxidoreductase subunit beta: Oter_0742.
  2-Oxoglutarate <=> Succinyl-CoA. 2-Oxoglutarate + CoA + NAD+ <=> Succinyl-CoA + CO2 + NADH + H+ (R08549, EC 1.2.1.105). Catalysed by 2-oxoglutarate dehydrogenase E1 component: Oter_4190; dihydrolipoyl dehydrogenase: Oter_2712, Oter_4192; 2-oxoglutarate dehydrogenase E2 component (dihydrolipoamide succinyltransferase): Oter_4191.
  L-Glutamate <=> 2-Oxoglutarate. 2 L-Glutamate + NADP+ <=> L-Glutamine + 2-Oxoglutarate + NADPH + H+ (R00114, EC 1.4.1.13). Catalysed by glutamate synthase (NADPH) large chain: Oter_0894; glutamate synthase (NADPH) small chain: Oter_0895.
  L-Glutamate <=> L-Glutamyl 5-phosphate. ATP + L-Glutamate <=> ADP + L-Glutamyl 5-phosphate (R00239, EC 2.7.2.11). Catalysed by glutamate 5-kinase: Oter_4153.
  L-Glutamate <=> N-Acetyl-L-glutamate. Acetyl-CoA + L-Glutamate <=> CoA + N-Acetyl-L-glutamate (R00259, EC 2.3.1.1). Catalysed by amino-acid N-acetyltransferase: Oter_1591; glutamate N-acetyltransferase / amino-acid N-acetyltransferase: Oter_0692; amino-acid N-acetyltransferase: Oter_2793.
  N-Acetyl-L-glutamate <=> N-Acetyl-L-glutamate 5-phosphate. ATP + N-Acetyl-L-glutamate <=> ADP + N-Acetyl-L-glutamate 5-phosphate (R02649, EC 2.7.2.8). Catalysed by acetylglutamate kinase: Oter_0691.
  L-Glutamate + L-Aspartate 4-semialdehyde <=> 2-Oxoglutarate + L-2,4-Diaminobutanoate (R06977, EC 2.6.1.76). Catalysed by diaminobutyrate-2-oxoglutarate transaminase: Oter_1974.
  Uroporphyrinogen I <=> Coproporphyrinogen I. Uroporphyrinogen I <=> Coproporphyrinogen I + 4 CO2 (R04972, EC 4.1.1.37). Catalysed by uroporphyrinogen decarboxylase: Oter_2695, Oter_2886, Oter_2887.
  Coproporphyrinogen III <=> Coproporphyrin III. Coproporphyrinogen III + 3 Oxygen <=> Coproporphyrin III + 3 Hydrogen peroxide (R04178, EC 1.3.3.15). Catalysed by protoporphyrinogen/coproporphyrinogen III oxidase: Oter_2694.
  Heme <=> Heme O. Heme + H2O + trans,trans-Farnesyl diphosphate <=> Heme O + Diphosphate (R07411, EC 2.5.1.141). Catalysed by heme o synthase: Oter_2075.
  Heme O <=> Heme A. Heme O + H2O + 2 Acceptor <=> Heme A + 2 Reduced acceptor (R07412, EC 1.17.99.9). Catalysed by heme a synthase: Oter_2076.
  3-Phospho-D-glycerate <=> 3-Phospho-D-glyceroyl phosphate. ATP + 3-Phospho-D-glycerate <=> ADP + 3-Phospho-D-glyceroyl phosphate (R01512, EC 2.7.2.3). Catalysed by phosphoglycerate kinase: Oter_3826.
  3-Phospho-D-glycerate <=> 3-Phosphonooxypyruvate. 3-Phospho-D-glycerate + NAD+ <=> 3-Phosphonooxypyruvate + NADH + H+ (R01513, EC 1.1.1.95). Catalysed by D-3-phosphoglycerate dehydrogenase / 2-oxoglutarate reductase: Oter_3521, Oter_4261.
  L-Serine <=> Pyruvate. L-Serine <=> Pyruvate + Ammonia (R00220, EC 4.3.1.19). Catalysed by threonine dehydratase: Oter_0730, Oter_0961, Oter_1147.
  L-Serine <=> O-Phospho-L-serine. O-Phospho-L-serine + H2O <=> L-Serine + Orthophosphate (R00582, EC 3.1.3.3). Catalysed by phosphoserine / homoserine phosphotransferase: Oter_3725.
  L-Cystathionine <=> L-Homocysteine. L-Cystathionine + H2O <=> L-Homocysteine + Ammonia + Pyruvate (R01286, EC 4.4.1.13). Catalysed by cysteine-S-conjugate beta-lyase: Oter_0932.
  L-Homocysteine <=> L-Methionine. 5-Methyltetrahydrofolate + L-Homocysteine <=> Tetrahydrofolate + L-Methionine (R00946, EC 2.1.1.13). Catalysed by 5-methyltetrahydrofolate--homocysteine methyltransferase: Oter_4332.
  2-(2'-Methylthio)ethylmalic acid <=> 3-(2'-Methylthio)ethylmalic acid (R08620, EC 4.2.1.170). Catalysed by 3-isopropylmalate/(R)-2-methylmalate dehydratase large subunit: Oter_2680.
  2-Oxo-5-methylthiopentanoic acid <=> Homomethionine. 2-Oxo-5-methylthiopentanoic acid + L-Amino acid <=> Homomethionine + 2-Oxo acid (R08622, EC 2.6.1.-). Catalysed by branched-chain amino acid aminotransferase: Oter_2675.
  D-Glycerate <=> 2-Phospho-D-glycerate. D-Glycerate + ATP <=> 2-Phospho-D-glycerate + ADP (R08572, EC 2.7.1.165). Catalysed by glycerate 2-kinase: Oter_1787.
  2-Phospho-D-glycerate <=> Phosphoenolpyruvate. 2-Phospho-D-glycerate <=> Phosphoenolpyruvate + H2O (R00658, EC 4.2.1.11). Catalysed by enolase 1/2/3: Oter_2706.
  2-Phospho-D-glycerate <=> 3-Phospho-D-glycerate (R01518, EC 5.4.2.11, 5.4.2.12). Catalysed by 2,3-bisphosphoglycerate-dependent phosphoglycerate mutase: Oter_0564; 2,3-bisphosphoglycerate-independent phosphoglycerate mutase: Oter_2472.
  Ammonia <=> L-Glutamine. L-Glutamine + H2O <=> L-Glutamate + Ammonia (R00256, EC 6.3.5.5). Catalysed by carbamoyl-phosphate synthase large subunit: Oter_0679, Oter_4534; carbamoyl-phosphate synthase small subunit: Oter_1915.
  L-Proline <=> (S)-1-Pyrroline-5-carboxylate. L-Proline + NAD+ <=> (S)-1-Pyrroline-5-carboxylate + NADH + H+ (R01248, EC 1.5.1.2). Catalysed by pyrroline-5-carboxylate reductase: Oter_3795, Oter_4060.
  L-Proline <=> (S)-1-Pyrroline-5-carboxylate. L-Proline + NADP+ <=> (S)-1-Pyrroline-5-carboxylate + NADPH + H+ (R01251, EC 1.5.1.2). Catalysed by pyrroline-5-carboxylate reductase: Oter_3795, Oter_4060.
  L-Proline <=> (S)-1-Pyrroline-5-carboxylate. L-Proline + Quinone <=> (S)-1-Pyrroline-5-carboxylate + Hydroquinone (R01253, EC 1.5.5.2). Catalysed by RHH-type transcriptional regulator, proline utilization regulon repressor / proline dehydrogenase / delta 1-pyrroline-5-carboxylate dehydrogenase: Oter_0715.
  ATP + Glycerol <=> ADP + sn-Glycerol 3-phosphate (R00847, EC 2.7.1.30). Catalysed by glycerol kinase: Oter_1488.
  Links D-Glyceraldehyde and D-Glycerate. D-Glyceraldehyde + NAD+ + H2O <=> D-Glycerate + NADH + H+ (R01752, EC 1.2.1.3). Catalysed by aldehyde dehydrogenase (NAD+): Oter_1695.
  CDP-diacylglycerol <=> Phosphatidylserine. CDP-diacylglycerol + L-Serine <=> CMP + Phosphatidylserine (R01800, EC 2.7.8.8). Catalysed by CDP-diacylglycerol---serine O-phosphatidyltransferase: Oter_0954, Oter_2192.
  Phosphatidylserine <=> Phosphatidylethanolamine. Phosphatidylserine <=> Phosphatidylethanolamine + CO2 (R02055, EC 4.1.1.65). Catalysed by phosphatidylserine decarboxylase: Oter_1976.
  Phosphatidate <=> CDP-diacylglycerol. CTP + Phosphatidate <=> Diphosphate + CDP-diacylglycerol (R01799, EC 2.7.7.41). Catalysed by phosphatidate cytidylyltransferase: Oter_1922.
  Phosphatidate <=> 1-Acyl-sn-glycerol 3-phosphate. Phosphatidate + CoA <=> 1-Acyl-sn-glycerol 3-phosphate + Acyl-CoA (R02241, EC 2.3.1.51). Catalysed by 1-acyl-sn-glycerol-3-phosphate acyltransferase: Oter_2111.
  ADP <=> ATP. ATP + NDP <=> ADP + Nucleoside triphosphate (R00331, EC 2.7.4.6). Catalysed by nucleoside-diphosphate kinase: Oter_2667.
  L-Glutamate 5-semialdehyde <=> L-Glutamyl 5-phosphate. L-Glutamate 5-semialdehyde + Orthophosphate + NADP+ <=> L-Glutamyl 5-phosphate + NADPH + H+ (R03313, EC 1.2.1.41). Catalysed by glutamate-5-semialdehyde dehydrogenase: Oter_0083.
  N-Acetyl-L-glutamate 5-semialdehyde <=> N-Acetyl-L-glutamate 5-phosphate. N-Acetyl-L-glutamate 5-semialdehyde + Orthophosphate + NADP+ <=> N-Acetyl-L-glutamate 5-phosphate + NADPH + H+ (R03443, EC 1.2.1.38). Catalysed by N-acetyl-gamma-glutamyl-phosphate reductase: Oter_0695.
  L-Ornithine <=> Putrescine. L-Ornithine <=> Putrescine + CO2 (R00670, EC 4.1.1.17). Catalysed by ornithine decarboxylase: Oter_0693.
  S-Adenosylmethioninamine + Putrescine <=> Spermidine. S-Adenosylmethioninamine + Putrescine <=> 5'-Methylthioadenosine + Spermidine (R01920, EC 2.5.1.16). Catalysed by spermidine synthase: Oter_3030.
  sn-Glycerol 3-phosphate <=> Glycerone phosphate. sn-Glycerol 3-phosphate + NAD+ <=> Glycerone phosphate + NADH + H+ (R00842, EC 1.1.1.94). Catalysed by glycerol-3-phosphate dehydrogenase (NAD(P)+): Oter_2230.
  sn-Glycerol 3-phosphate <=> Glycerone phosphate. sn-Glycerol 3-phosphate + NADP+ <=> Glycerone phosphate + NADPH + H+ (R00844, EC 1.1.1.94). Catalysed by glycerol-3-phosphate dehydrogenase (NAD(P)+): Oter_2230.
  sn-Glycerol 3-phosphate <=> 1-Acyl-sn-glycerol 3-phosphate. Acyl phosphate + sn-Glycerol 3-phosphate <=> 1-Acyl-sn-glycerol 3-phosphate + Orthophosphate (R12241, EC 2.3.1.275). Catalysed by acyl phosphate:glycerol-3-phosphate acyltransferase: Oter_3520.
  D-Ribulose 5-phosphate <=> D-Xylulose 5-phosphate (R01529, EC 5.1.3.1). Catalysed by ribulose-phosphate 3-epimerase: Oter_3605, Oter_4448.
  2-Polyprenyl-6-methoxy-1,4-benzoquinone <=> 2-Polyprenyl-3-methyl-6-methoxy-1,4-benzoquinone. 2-Polyprenyl-6-methoxy-1,4-benzoquinone + S-Adenosyl-L-methionine <=> 2-Polyprenyl-3-methyl-6-methoxy-1,4-benzoquinone + S-Adenosyl-L-homocysteine (R08774). Catalysed by demethylmenaquinone methyltransferase / 2-methoxy-6-polyprenyl-1,4-benzoquinol methylase: Oter_2653.
  D-Fructose 6-phosphate <=> D-Fructose 1,6-bisphosphate. ATP + D-Fructose 6-phosphate <=> ADP + D-Fructose 1,6-bisphosphate (R00756, EC 2.7.1.11). Catalysed by ATP-dependent phosphofructokinase / diphosphate-dependent phosphofructokinase: Oter_1401.
  D-Fructose 1,6-bisphosphate <=> Glycerone phosphate + D-Glyceraldehyde 3-phosphate (R01068, EC 4.1.2.13). Catalysed by fructose-bisphosphate aldolase, class II: Oter_2995.
  D-Glyceraldehyde 3-phosphate <=> Glycerone phosphate (R01015, EC 5.3.1.1). Catalysed by triosephosphate isomerase (TIM): Oter_3825.
  D-Glyceraldehyde 3-phosphate <=> 3-Phospho-D-glyceroyl phosphate. D-Glyceraldehyde 3-phosphate + Orthophosphate + NAD+ <=> 3-Phospho-D-glyceroyl phosphate + NADH + H+ (R01061, EC 1.2.1.12). Catalysed by glyceraldehyde 3-phosphate dehydrogenase (phosphorylating): Oter_3827.
  D-Glyceraldehyde 3-phosphate + D-Fructose 6-phosphate <=> D-Erythrose 4-phosphate + D-Xylulose 5-phosphate. D-Fructose 6-phosphate + D-Glyceraldehyde 3-phosphate <=> D-Erythrose 4-phosphate + D-Xylulose 5-phosphate (R01067, EC 2.2.1.1). Catalysed by transketolase: Oter_3805.
  D-Glyceraldehyde 3-phosphate + Sedoheptulose 7-phosphate <=> D-Xylulose 5-phosphate + D-Ribose 5-phosphate. Sedoheptulose 7-phosphate + D-Glyceraldehyde 3-phosphate <=> D-Ribose 5-phosphate + D-Xylulose 5-phosphate (R01641, EC 2.2.1.1). Catalysed by transketolase: Oter_3805.
  D-Ribose 5-phosphate <=> 5-Phospho-alpha-D-ribose 1-diphosphate. ATP + D-Ribose 5-phosphate <=> AMP + 5-Phospho-alpha-D-ribose 1-diphosphate (R01049, EC 2.7.6.1). Catalysed by ribose-phosphate pyrophosphokinase: Oter_1256, Oter_2337.
  D-Ribose 5-phosphate <=> D-Ribulose 5-phosphate (R01056, EC 5.3.1.6). Catalysed by ribose 5-phosphate isomerase B: Oter_4198.
  D-Glyceraldehyde 3-phosphate + Sedoheptulose 7-phosphate <=> D-Erythrose 4-phosphate + D-Fructose 6-phosphate. Sedoheptulose 7-phosphate + D-Glyceraldehyde 3-phosphate <=> D-Erythrose 4-phosphate + D-Fructose 6-phosphate (R08575, EC 2.2.1.2). Catalysed by transaldolase: Oter_0700, Oter_3981.
  D-Fructose 6-phosphate <=> D-Fructose 1,6-bisphosphate. Diphosphate + D-Fructose 6-phosphate <=> Orthophosphate + D-Fructose 1,6-bisphosphate (R00764, EC 2.7.1.90). Catalysed by diphosphate-dependent phosphofructokinase: Oter_0150; ATP-dependent phosphofructokinase / diphosphate-dependent phosphofructokinase: Oter_1401.
  L-2-Aminoadipate <=> 2-Oxoadipate. L-2-Aminoadipate + 2-Oxoglutarate <=> 2-Oxoadipate + L-Glutamate (R01939, EC 2.6.1.39). Catalysed by 2-aminoadipate transaminase: Oter_0766.
  2-Oxoadipate <=> Glutaryl-CoA. 2-Oxoadipate + CoA + NAD+ <=> Glutaryl-CoA + CO2 + NADH + H+ (R01933, EC 1.2.1.-). Catalysed by dihydrolipoyl dehydrogenase: Oter_2712, Oter_4192; 2-oxoglutarate dehydrogenase E2 component (dihydrolipoamide succinyltransferase): Oter_4191.
  Deacetylcephalosporin C <=> Cephalosporin C. Cephalosporin C + H2O <=> Deacetylcephalosporin C + Acetate (R03062, EC 3.1.1.41). Catalysed by cephalosporin-C deacetylase: Oter_2302.
  Indole <=> L-Tryptophan. L-Serine + Indole <=> L-Tryptophan + H2O (R00674, EC 4.2.1.20). Catalysed by tryptophan synthase alpha chain: Oter_2556; tryptophan synthase beta chain: Oter_2688; tryptophan synthase beta chain: Oter_0816.
  meso-2,6-Diaminoheptanedioate <=> L-2-Amino-6-oxoheptanedioate. meso-2,6-Diaminoheptanedioate + NADP+ + H2O <=> L-2-Amino-6-oxoheptanedioate + Ammonia + NADPH + H+ (R02755, EC 1.4.1.16). Catalysed by diaminopimelate dehydrogenase: Oter_4154.
  L-Arginine <=> Agmatine. L-Arginine <=> Agmatine + CO2 (R00566, EC 4.1.1.19). Catalysed by arginine decarboxylase: Oter_3466.
  Agmatine <=> N-Carbamoylputrescine. Agmatine + H2O <=> N-Carbamoylputrescine + Ammonia (R01416, EC 3.5.3.12). Catalysed by agmatine deiminase: Oter_2858.
  Isocitrate <=> Oxalosuccinate. Isocitrate + NADP+ <=> Oxalosuccinate + NADPH + H+ (R01899, EC 1.1.1.42). Catalysed by isocitrate dehydrogenase: Oter_3132.
  Oxalosuccinate <=> 2-Oxoglutarate. Oxalosuccinate <=> 2-Oxoglutarate + CO2 (R00268, EC 1.1.1.42). Catalysed by isocitrate dehydrogenase: Oter_3132.
  (S)-Malate <=> Fumarate. (S)-Malate <=> Fumarate + H2O (R01082, EC 4.2.1.2). Catalysed by fumarate hydratase, class I: Oter_0631; fumarate hydratase, class II: Oter_0633.
  D-Glucose 1-phosphate <=> alpha-D-Glucose 6-phosphate (R00959, EC 5.4.2.2). Catalysed by phosphoglucomutase: Oter_3746.
  alpha-D-Glucose 6-phosphate <=> beta-D-Glucose 6-phosphate (R02739, EC 5.3.1.9). Catalysed by glucose-6-phosphate isomerase: Oter_3018.
  beta-D-Glucose 6-phosphate <=> D-Glucono-1,5-lactone 6-phosphate. beta-D-Glucose 6-phosphate + NADP+ <=> D-Glucono-1,5-lactone 6-phosphate + NADPH + H+ (R02736, EC 1.1.1.363, 1.1.1.49). Catalysed by glucose-6-phosphate 1-dehydrogenase: Oter_3908.
  D-Glucono-1,5-lactone 6-phosphate <=> 6-Phospho-D-gluconate. D-Glucono-1,5-lactone 6-phosphate + H2O <=> 6-Phospho-D-gluconate (R02035, EC 3.1.1.31). Catalysed by 6-phosphogluconolactonase: Oter_2139, Oter_4109.
  6-Phospho-D-gluconate <=> D-Ribulose 5-phosphate. 6-Phospho-D-gluconate + NADP+ <=> D-Ribulose 5-phosphate + CO2 + NADPH + H+ (R01528, EC 1.1.1.44). Catalysed by 6-phosphogluconate dehydrogenase: Oter_0758.
  6-Phospho-D-gluconate <=> D-Ribulose 5-phosphate. 6-Phospho-D-gluconate + NAD+ <=> D-Ribulose 5-phosphate + CO2 + NADH + H+ (R10221, EC 1.1.1.343). Catalysed by 6-phosphogluconate dehydrogenase: Oter_0758.
  beta-D-Glucose 6-phosphate <=> D-Glucono-1,5-lactone 6-phosphate. beta-D-Glucose 6-phosphate + NAD+ <=> D-Glucono-1,5-lactone 6-phosphate + NADH + H+ (R10907, EC 1.1.1.363). Catalysed by glucose-6-phosphate 1-dehydrogenase: Oter_3908.
  alpha-D-Glucose 6-phosphate <=> beta-D-Fructose 6-phosphate (R02740, EC 5.3.1.9). Catalysed by glucose-6-phosphate isomerase: Oter_3018.
  alpha-D-Glucose 6-phosphate <=> D-Fructose 6-phosphate (R13199, EC 5.3.1.9). Catalysed by glucose-6-phosphate isomerase: Oter_3018.
  D-Glucose 1-phosphate <=> D-Glucose 6-phosphate (R08639, EC 5.4.2.2). Catalysed by phosphoglucomutase: Oter_3746.
  D-Glucose 6-phosphate <=> D-Glucose. ATP + D-Glucose <=> ADP + D-Glucose 6-phosphate (R00299, EC 2.7.1.2). Catalysed by glucokinase: Oter_2895.
  D-Glucono-1,5-lactone <=> D-Gluconic acid. D-Glucono-1,5-lactone + H2O <=> D-Gluconic acid (R01519, EC 3.1.1.17). Catalysed by gluconolactonase: Oter_3295, Oter_4181.
  D-Gluconic acid <=> 6-Phospho-D-gluconate. ATP + D-Gluconic acid <=> ADP + 6-Phospho-D-gluconate (R01737, EC 2.7.1.12). Catalysed by gluconokinase: Oter_0830.
  D-Glucose <=> D-Glucono-1,5-lactone. D-Glucose + Ubiquinone <=> D-Glucono-1,5-lactone + Ubiquinol (R06620, EC 1.1.5.2). Catalysed by quinoprotein glucose dehydrogenase: Oter_0062.
  D-Glucose 6-phosphate <=> D-Fructose 6-phosphate (R00771, EC 5.3.1.9). Catalysed by glucose-6-phosphate isomerase: Oter_3018.
  1D-myo-Inositol 3-phosphate <=> myo-Inositol. 1D-myo-Inositol 3-phosphate + H2O <=> myo-Inositol + Orthophosphate (R01187, EC 3.1.3.25). Catalysed by myo-inositol-1(or 4)-monophosphatase: Oter_0333, Oter_3177.
  Starch <=> D-Glucose 1-phosphate. Starch + Orthophosphate <=> Amylose + D-Glucose 1-phosphate (R02111, EC 2.4.1.1). Catalysed by glycogen phosphorylase: Oter_4043, Oter_4427; 4-alpha-glucanotransferase: Oter_0865, Oter_3276; pullulanase: Oter_3828.
  Starch <=> Maltose + Dextrin. Starch <=> Dextrin + Maltose (R02112, EC 3.2.1.1). Catalysed by alpha-amylase: Oter_0867; maltose alpha-D-glucosyltransferase / alpha-amylase: Oter_1106.
  Maltodextrin <=> Maltose. Maltodextrin + H2O <=> Maltose (R11262, EC 3.2.1.1). Catalysed by alpha-amylase: Oter_0867; maltose alpha-D-glucosyltransferase / alpha-amylase: Oter_1106.
  L-Homoserine <=> O-Succinyl-L-homoserine. Succinyl-CoA + L-Homoserine <=> CoA + O-Succinyl-L-homoserine (R01777, EC 2.3.1.46). Catalysed by homoserine O-acetyltransferase/O-succinyltransferase: Oter_1470.
  O-Succinyl-L-homoserine <=> Succinate + L-Cystathionine. O-Succinyl-L-homoserine + L-Cysteine <=> L-Cystathionine + Succinate (R03260, EC 2.5.1.48). Catalysed by cystathionine gamma-synthase: Oter_1496, Oter_2878.
  Succinate <=> Succinyl-CoA. ATP + Succinate + CoA <=> ADP + Orthophosphate + Succinyl-CoA (R00405, EC 6.2.1.5). Catalysed by succinyl-CoA synthetase alpha subunit: Oter_4234; succinyl-CoA synthetase beta subunit: Oter_4233.
  Succinate <=> Fumarate. Quinone + Succinate <=> Hydroquinone + Fumarate (R02164, EC 1.3.5.1). Catalysed by succinate dehydrogenase flavoprotein subunit: Oter_0670; succinate dehydrogenase iron-sulfur subunit: Oter_0669; succinate dehydrogenase cytochrome b subunit: Oter_0671.
  L-Threonine <=> Glycine. L-Threonine <=> Glycine + Acetaldehyde (R00751, EC 4.1.2.48). Catalysed by threonine aldolase: Oter_4021.
  L-Threonine <=> 2-Oxobutanoate. L-Threonine <=> 2-Oxobutanoate + Ammonia (R00996, EC 4.3.1.19). Catalysed by threonine dehydratase: Oter_0730, Oter_0961, Oter_1147.
  Penicillin <=> 6-Aminopenicillanate. Penicillin + H2O <=> Carboxylate + 6-Aminopenicillanate (R02170, EC 3.5.1.11). Catalysed by penicillin G amidase: Oter_0831.
  Fe-coproporphyrin III <=> Coproporphyrin III. Fe-coproporphyrin III + 2 H+ <=> Coproporphyrin III + Fe2+ (R11329, EC 4.99.1.9). Catalysed by protoporphyrin/coproporphyrin ferrochelatase: Oter_2470.
  Aminofructose 6-phosphate <=> Iminoerythrose 4-phosphate. Aminofructose 6-phosphate + D-Ribose 5-phosphate <=> Iminoerythrose 4-phosphate + Sedoheptulose 7-phosphate (R06590, EC 2.2.1.1). Catalysed by transketolase: Oter_3805.
  AMP <=> ADP. ATP + AMP <=> 2 ADP (R00127, EC 2.7.4.3). Catalysed by adenylate kinase: Oter_1863.
  IMP <=> 1-(5'-Phosphoribosyl)-5-formamido-4-imidazolecarboxamide. IMP + H2O <=> 1-(5'-Phosphoribosyl)-5-formamido-4-imidazolecarboxamide (R01127, EC 3.5.4.10). Catalysed by phosphoribosylaminoimidazolecarboxamide formyltransferase / IMP cyclohydrolase: Oter_3182.
  IMP <=> Xanthosine 5'-phosphate. IMP + NAD+ + H2O <=> Xanthosine 5'-phosphate + NADH + H+ (R01130, EC 1.1.1.205). Catalysed by IMP dehydrogenase: Oter_2805.
  Xanthosine 5'-phosphate <=> Xanthine. Xanthosine 5'-phosphate + Diphosphate <=> Xanthine + 5-Phospho-alpha-D-ribose 1-diphosphate (R02142, EC 2.4.2.8). Catalysed by hypoxanthine phosphoribosyltransferase: Oter_3617.
  Xanthosine 5'-phosphate <=> Xanthosine. Xanthosine 5'-phosphate + H2O <=> Xanthosine + Orthophosphate (R02719, EC 3.1.3.5). Catalysed by 5'/3'-nucleotidase: Oter_2412.
  Xanthosine <=> Xanthine. Xanthosine + Orthophosphate <=> Xanthine + alpha-D-Ribose 1-phosphate (R02297, EC 2.4.2.1). Catalysed by purine/pyrimidine-nucleoside phosphorylase: Oter_1403.
  L-Asparagine <=> L-Aspartate. L-Asparagine + H2O <=> L-Aspartate + Ammonia (R00485, EC 3.5.1.1). Catalysed by L-asparaginase: Oter_1145; L-asparaginase / beta-aspartyl-peptidase: Oter_4294.
  Sulfate <=> Adenylyl sulfate. ATP + Sulfate <=> Diphosphate + Adenylyl sulfate (R00529, EC 2.7.7.4). Catalysed by sulfate adenylyltransferase subunit 1: Oter_2429, Oter_3944; sulfate adenylyltransferase subunit 2: Oter_2430, Oter_3943.
  L-Asparagine <=> L-Aspartate. ATP + L-Aspartate + L-Glutamine + H2O <=> AMP + Diphosphate + L-Asparagine + L-Glutamate (R00578, EC 6.3.5.4). Catalysed by asparagine synthase (glutamine-hydrolysing): Oter_2956, Oter_3265.
  N-Acetylornithine <=> L-Ornithine. N-Acetylornithine + H2O <=> Acetate + L-Ornithine (R00669, EC 3.5.1.16). Catalysed by acetylornithine deacetylase: Oter_2918.
  (S)-Lactate <=> Pyruvate. (S)-Lactate + NAD+ <=> Pyruvate + NADH + H+ (R00703, EC 1.1.1.27). Catalysed by L-lactate dehydrogenase: Oter_1299.
  Ethanol <=> Acetaldehyde. Ethanol + NADP+ <=> Acetaldehyde + NADPH + H+ (R00746, EC 1.1.1.2). Catalysed by alcohol dehydrogenase (NADP+): Oter_2121.
  5-Phosphoribosylamine <=> 5-Phospho-alpha-D-ribose 1-diphosphate. 5-Phosphoribosylamine + Diphosphate + L-Glutamate <=> L-Glutamine + 5-Phospho-alpha-D-ribose 1-diphosphate + H2O (R01072, EC 2.4.2.14). Catalysed by amidophosphoribosyltransferase: Oter_2107, Oter_3710.
  L-Leucine <=> 4-Methyl-2-oxopentanoate. L-Leucine + 2-Oxoglutarate <=> 4-Methyl-2-oxopentanoate + L-Glutamate (R01090, EC 2.6.1.42). Catalysed by branched-chain amino acid aminotransferase: Oter_2675.
  Butanoyl-CoA <=> Crotonoyl-CoA. Butanoyl-CoA + NAD+ <=> Crotonoyl-CoA + NADH + H+ (R01171, EC 1.3.1.44). Catalysed by enoyl-[acyl-carrier protein] reductase / trans-2-enoyl-CoA reductase (NAD+): Oter_3891.
  alpha-D-Glucose <=> beta-D-Glucose (R01602, EC 5.1.3.3). Catalysed by aldose 1-epimerase: Oter_1386.
  beta-D-Glucose <=> beta-D-Glucose 6-phosphate. ATP + beta-D-Glucose <=> ADP + beta-D-Glucose 6-phosphate (R01600, EC 2.7.1.2). Catalysed by glucokinase: Oter_2895.
  beta-D-Glucose <=> beta-D-Glucose 6-phosphate. Polyphosphate + beta-D-Glucose <=> Polyphosphate + beta-D-Glucose 6-phosphate (R02187, EC 2.7.1.63). Catalysed by polyphosphate glucokinase: Oter_0069.
  Apo-[acyl-carrier protein] <=> Acyl-carrier protein. CoA + Apo-[acyl-carrier protein] <=> Adenosine 3',5'-bisphosphate + Acyl-carrier protein (R01625, EC 2.7.8.7). Catalysed by holo-[acyl-carrier protein] synthase: Oter_0183.
  alpha-D-Glucose <=> alpha-D-Glucose 6-phosphate. ATP + alpha-D-Glucose <=> ADP + alpha-D-Glucose 6-phosphate (R01786, EC 2.7.1.2). Catalysed by glucokinase: Oter_2895.
  alpha-D-Glucose <=> alpha-D-Glucose 6-phosphate. Polyphosphate + alpha-D-Glucose <=> Polyphosphate + alpha-D-Glucose 6-phosphate (R02189, EC 2.7.1.63). Catalysed by polyphosphate glucokinase: Oter_0069.
  N-Acetylornithine <=> N-Acetyl-L-glutamate 5-semialdehyde. N-Acetylornithine + 2-Oxoglutarate <=> N-Acetyl-L-glutamate 5-semialdehyde + L-Glutamate (R02283, EC 2.6.1.11). Catalysed by acetylornithine/N-succinyldiaminopimelate aminotransferase: Oter_0690.
  Bilirubin beta-diglucuronide <=> D-Urobilinogen. Bilirubin beta-diglucuronide + 2 H2O + 3 Reduced acceptor <=> D-Urobilinogen + 2 D-Glucuronate + 3 Acceptor (R04979, EC 3.2.1.31). Catalysed by beta-glucuronidase: Oter_3352.
  Prunasin <=> Mandelonitrile. Prunasin + H2O <=> Mandelonitrile + D-Glucose (R02558, EC 3.2.1.21). Catalysed by beta-glucosidase: Oter_0270, Oter_0817, Oter_1375, Oter_2190, Oter_3219, Oter_3351; beta-glucosidase: Oter_3623.
  Prunasin <=> Amygdalin. Prunasin + D-Glucose <=> Amygdalin + H2O (R02985, EC 3.2.1.21). Catalysed by beta-glucosidase: Oter_0270, Oter_0817, Oter_1375, Oter_2190, Oter_3219, Oter_3351; beta-glucosidase: Oter_3623.
  5-Phosphoribosylamine <=> 5'-Phosphoribosylglycinamide. ATP + 5-Phosphoribosylamine + Glycine <=> ADP + Orthophosphate + 5'-Phosphoribosylglycinamide (R04144, EC 6.3.4.13). Catalysed by phosphoribosylamine---glycine ligase: Oter_4024.
  5'-Phosphoribosylglycinamide <=> 5'-Phosphoribosyl-N-formylglycinamide. 10-Formyltetrahydrofolate + 5'-Phosphoribosylglycinamide <=> Tetrahydrofolate + 5'-Phosphoribosyl-N-formylglycinamide (R04325, EC 2.1.2.2). Catalysed by phosphoribosylglycinamide formyltransferase 1: Oter_1673.
  5'-Phosphoribosyl-N-formylglycinamide <=> 2-(Formamido)-N1-(5'-phosphoribosyl)acetamidine. ATP + 5'-Phosphoribosyl-N-formylglycinamide + L-Glutamine + H2O <=> ADP + Orthophosphate + 2-(Formamido)-N1-(5'-phosphoribosyl)acetamidine + L-Glutamate (R04463, EC 6.3.5.3). Catalysed by phosphoribosylformylglycinamidine synthase: Oter_3711; phosphoribosylformylglycinamidine synthase subunit PurL: Oter_4582.
  2-(Formamido)-N1-(5'-phosphoribosyl)acetamidine <=> Aminoimidazole ribotide. ATP + 2-(Formamido)-N1-(5'-phosphoribosyl)acetamidine <=> ADP + Orthophosphate + Aminoimidazole ribotide (R04208, EC 6.3.3.1). Catalysed by phosphoribosylformylglycinamidine cyclo-ligase: Oter_3709.
  5-Carboxyamino-1-(5-phospho-D-ribosyl)imidazole <=> 1-(5-Phospho-D-ribosyl)-5-amino-4-imidazolecarboxylate (R07405, EC 5.4.99.18). Catalysed by 5-(carboxyamino)imidazole ribonucleotide mutase: Oter_0711.
  1-(5-Phospho-D-ribosyl)-5-amino-4-imidazolecarboxylate <=> 1-(5'-Phosphoribosyl)-5-amino-4-(N-succinocarboxamide)-imidazole. ATP + 1-(5-Phospho-D-ribosyl)-5-amino-4-imidazolecarboxylate + L-Aspartate <=> ADP + Orthophosphate + 1-(5'-Phosphoribosyl)-5-amino-4-(N-succinocarboxamide)-imidazole (R04591, EC 6.3.2.6). Catalysed by phosphoribosylaminoimidazole-succinocarboxamide synthase: Oter_1174.
  1-(5'-Phosphoribosyl)-5-amino-4-(N-succinocarboxamide)-imidazole <=> 1-(5'-Phosphoribosyl)-5-amino-4-imidazolecarboxamide. 1-(5'-Phosphoribosyl)-5-amino-4-(N-succinocarboxamide)-imidazole <=> Fumarate + 1-(5'-Phosphoribosyl)-5-amino-4-imidazolecarboxamide (R04559, EC 4.3.2.2). Catalysed by adenylosuccinate lyase: Oter_1402.
  1-(5'-Phosphoribosyl)-5-amino-4-imidazolecarboxamide <=> 1-(5'-Phosphoribosyl)-5-formamido-4-imidazolecarboxamide. 10-Formyltetrahydrofolate + 1-(5'-Phosphoribosyl)-5-amino-4-imidazolecarboxamide <=> Tetrahydrofolate + 1-(5'-Phosphoribosyl)-5-formamido-4-imidazolecarboxamide (R04560, EC 2.1.2.3). Catalysed by phosphoribosylaminoimidazolecarboxamide formyltransferase / IMP cyclohydrolase: Oter_3182.
  2-Octaprenyl-6-methoxy-1,4-benzoquinone <=> 2-Octaprenyl-3-methyl-6-methoxy-1,4-benzoquinone. 2-Octaprenyl-6-methoxy-1,4-benzoquinone + S-Adenosyl-L-methionine <=> 2-Octaprenyl-3-methyl-6-methoxy-1,4-benzoquinone + S-Adenosyl-L-homocysteine (R04990). Catalysed by demethylmenaquinone methyltransferase / 2-methoxy-6-polyprenyl-1,4-benzoquinol methylase: Oter_2653.
  UDP-glucose <=> D-Glucose 1-phosphate. UTP + D-Glucose 1-phosphate <=> Diphosphate + UDP-glucose (R00289, EC 2.7.7.9). Catalysed by UTP--glucose-1-phosphate uridylyltransferase: Oter_1565.
  UDP-glucose <=> Amylose. UDP-glucose + Amylose <=> UDP + Amylose (R00292, EC 2.4.1.11). Catalysed by glycogen synthase: Oter_2766.
  D-Fructose <=> D-Fructose 6-phosphate. ATP + D-Fructose <=> ADP + D-Fructose 6-phosphate (R00760, EC 2.7.1.4). Catalysed by fructokinase: Oter_0547, Oter_3273.
  Sucrose <=> D-Fructose. Sucrose + H2O <=> D-Fructose + D-Glucose (R00801, EC 3.2.1.20). Catalysed by alpha-glucosidase: Oter_0169, Oter_3217.
  (S)-3-Methyl-2-oxopentanoic acid + Enzyme N6-(lipoyl)lysine <=> [Dihydrolipoyllysine-residue (2-methylpropanoyl)transferase] S-(2-methylbutanoyl)dihydrolipoyllysine + CO2 (R04225, EC 1.2.4.4). Catalysed by 2-oxoisovalerate dehydrogenase E1 component: Oter_4204.
  Enzyme N6-(dihydrolipoyl)lysine + NAD+ <=> Enzyme N6-(lipoyl)lysine + NADH + H+ (R07618, EC 1.8.1.4). Catalysed by dihydrolipoyl dehydrogenase: Oter_2712, Oter_4192.

[Other genes on the map]
  Oter_4089: pyruvate, phosphate dikinase [K01006; EC 2.7.9.1]
  Oter_3600: fatty acid/phospholipid synthesis protein PlsX [K03621; EC 2.3.1.274]
  Oter_2857: Nitrilase/cyanide hydratase and apolipoprotein N-acyltransferase [K12251; EC 3.5.1.53]
  Oter_0518: ASPIC/UnbV domain protein [K21162]
  Oter_0597: ASPIC/UnbV domain protein [K21162]
  Oter_1795: ASPIC/UnbV domain protein [K21162]
  Oter_2275: FG-GAP repeat protein [K21162]
  Oter_2319: ASPIC/UnbV domain protein [K21162]
  Oter_2331: ASPIC/UnbV domain protein [K21162]
  Oter_2932: ASPIC/UnbV domain protein [K21162]
  Oter_2942: ASPIC/UnbV domain protein [K21162]
  Oter_2951: ASPIC/UnbV domain protein [K21162]
  Oter_2953: ASPIC/UnbV domain protein [K21162]
  Oter_3201: ASPIC/UnbV domain protein [K21162]
  Oter_3233: ASPIC/UnbV domain protein [K21162]

[Modules complete in this genome]
  Lysine biosynthesis, DAP aminotransferase pathway, aspartate => lysine (M00527)
  Valine/isoleucine biosynthesis, pyruvate => valine / 2-oxobutanoate => isoleucine (M00019)
  Cysteine biosynthesis, serine => cysteine (M00021)
  Tryptophan biosynthesis, chorismate => tryptophan (M00023)
  Threonine biosynthesis, aspartate => homoserine => threonine (M00018)
  Heme biosynthesis, plants and bacteria, glutamate => heme (M00121)
  Trehalose biosynthesis, D-glucose-1P => trehalose (M00565)
  Leucine biosynthesis, 2-oxoisovalerate => 2-oxoisocaproate (M00432)
  dTDP-L-Rha biosynthesis, Glc-1P => dTDP-L-Rha (M00793)
